bin_126 (David-Lee86/min-com-choc): partial TCA cycle (obligate autotrophs)
Organism: an organism or community that the file does not name
8 reactions and 12 genes.

1. RXN-14971
   an electron-transfer quinone + succinate <=> an electron-transfer quinol + fumarate  (cytosol)
   Genes: (bin_126_contig2_160484_161266_+) or (bin_126_contig2_158847_159602_+) or (bin_126_contig2_159599_160447_+)

2. Malate dehydrogenase (ubiquinone 8 as acceptor) (MALATE-DEHYDROGENASE-ACCEPTOR-RXN)
   an electron-transfer quinone + (S)-malate <=> an electron-transfer quinol + oxaloacetate  (cytosol)
   Genes: (bin_126_contig2_1268429_1269058_+) or (bin_126_contig2_1269025_1269978_+)

3. Citrate oxaloacetate-lyase ((pro-3S)-CH2COO- -> acetyl-CoA) (CITSYN-RXN)
   acetyl-CoA + H2O + oxaloacetate => citrate + CoA + H+  (cytosol)
   Genes: (bin_126_contig2_1176709_1177662_-) or (bin_126_contig2_1176296_1176712_-)

4. citrate hydro-lyase (ACONITATEDEHYDR-RXN)
   citrate <=> cis-aconitate + H2O  (cytosol)

5. cis-aconitate hydratase (ACONITATEHYDR-RXN)
   cis-aconitate + H2O <=> D-threo-isocitrate  (cytosol)

6. IDH (ambiguous) (ISOCITDEH-RXN)
   D-threo-isocitrate + NADP+ <=> 2-oxoglutarate + CO2 + NADPH  (cytosol)
   Genes: bin_126_contig2_735418_736368_-

7. (S)-Malate hydro-lyase (FUMHYDR-RXN)
   (S)-malate <=> fumarate + H2O  (cytosol)
   Genes: (bin_126_contig8_96142_97314_-) or (bin_126_contig8_97317_97814_-) or (bin_126_contig4_15968_17497_-)

8. PEP carboxylase (PEPCARBOX-RXN)
   phosphoenolpyruvate + hydrogencarbonate => phosphate + oxaloacetate  (cytosol)
   Genes: bin_126_contig1_421022_423157_-

Genes: bin_126_contig2_160484_161266_+, bin_126_contig2_158847_159602_+, bin_126_contig2_159599_160447_+, bin_126_contig8_96142_97314_-, bin_126_contig8_97317_97814_-, bin_126_contig4_15968_17497_-, bin_126_contig2_1176709_1177662_-, bin_126_contig2_1176296_1176712_-, bin_126_contig1_421022_423157_-, bin_126_contig2_1268429_1269058_+, bin_126_contig2_1269025_1269978_+, bin_126_contig2_735418_736368_-